One subsystem of Path2Models BMID000000142093, a genome-scale metabolic model of Escherichia coli O104:H4 (strain 2011C-3493): 20 reactions and 22 genes.
The model assigns no subsystems; reactions are grouped by the KEGG pathway of their KEGG reaction, so a group may be only a fragment of its pathway. Arrows are two-way because the pipeline did not curate directions.

1. D-fructose-1,6-bisphosphate D-glyceraldehyde-3-phosphate-lyase (glycerone-phosphate-forming), EC 4.1.2.13
   D-fructofuranose 1,6-bisphosphate(4-) <=> D-glyceraldehyde 3-phosphate + glycerone phosphate  (intracellular)
   Genes: O3K_04845 or O3K_08960

2. D-glyceraldehyde-3-phosphate:NAD+ oxidoreductase (phosphorylating), EC 1.2.1.12, 1.2.1.13, 1.2.1.59
   H(+) + NADH(2-) + 3-phosphonato-D-glyceroyl phosphate(4-) <=> D-glyceraldehyde 3-phosphate + NAD(+) + phosphate  (intracellular)
   Genes: O3K_11065 or O3K_13415

3. D-glyceraldehyde-3-phosphate aldose-ketose-isomerase, EC 5.3.1.1
   glycerone phosphate <=> D-glyceraldehyde 3-phosphate  (intracellular)
   Genes: O3K_24270

4. Sedoheptulose-7-phosphate:D-glyceraldehyde-3-phosphate glycolaldehyde transferase, EC 2.2.1.1
   sedoheptulose 7-phosphate(2-) + D-glyceraldehyde 3-phosphate <=> D-xylulose 5-phosphate(2-) + D-ribose 5-phosphate  (intracellular)
   Genes: O3K_04775 or O3K_07125

5. D-ribose-5-phosphate aldose-ketose-isomerase, EC 5.3.1.20, 5.3.1.6
   D-ribulose 5-phosphate(2-) <=> D-ribose 5-phosphate  (intracellular)
   Genes: O3K_04900 or O3K_23420

6. D-Ribulose-5-phosphate 3-epimerase, EC 5.1.3.1
   D-xylulose 5-phosphate(2-) <=> D-ribulose 5-phosphate(2-)  (intracellular)
   Genes: O3K_02140

7. ATP:D-ribulose-5-phosphate 1-phosphotransferase, EC 2.7.1.19
   H(+) + D-ribulose 1,5-bisphosphate(4-) + ADP <=> D-ribulose 5-phosphate(2-) + ATP  (intracellular)
   Genes: O3K_02290

8. D-Fructose 6-phosphate:D-glyceraldehyde-3-phosphate glycolaldehyde transferase, EC 2.2.1.1
   D-xylulose 5-phosphate(2-) + D-erythrose 4-phosphate(2-) <=> D-glyceraldehyde 3-phosphate + beta-D-fructofuranose 6-phosphate(2-)  (intracellular)
   Genes: O3K_04775 or O3K_07125

9. D-glyceraldehyde-3-phosphate:NADP+ oxidoreductase (phosphorylating), EC 1.2.1.13, 1.2.1.59
   H(+) + 3-phosphonato-D-glyceroyl phosphate(4-) + NADPH <=> NADP(+) + D-glyceraldehyde 3-phosphate + phosphate  (intracellular)
   Genes: O3K_11065 or O3K_13415

10. (S)-Malate:NADP+ oxidoreductase(oxaloacetate-decarboxylating), EC 1.1.1.38, 1.1.1.39, 1.1.1.40, 4.1.1.3
   CO(2) + pyruvate + NADPH <=> NADP(+) + (S)-malate  (intracellular)
   Genes: O3K_07135

11. (S)-malate:NAD+ oxidoreductase, EC 1.1.1.299, 1.1.1.37, 1.1.1.38
   H(+) + NADH(2-) + oxaloacetate <=> NAD(+) + (S)-malate  (intracellular)
   Genes: O3K_02785

12. (S)-malate:NAD+ oxidoreductase (decarboxylating), EC 1.1.1.38, 1.1.1.39, 1.1.1.40, 4.1.1.3
   NAD(+) + (S)-malate <=> NADH(2-) + CO(2) + pyruvate  (intracellular)
   Genes: O3K_13100 or O3K_07135

13. ATP:oxaloacetate carboxy-lyase (transphosphorylating;phosphoenolpyruvate-forming), EC 4.1.1.49
   CO(2) + ADP + phosphoenolpyruvate <=> ATP + oxaloacetate  (intracellular)
   Genes: O3K_02055 or O3K_24050

14. phosphate:oxaloacetate carboxy-lyase (adding phosphate;phosphoenolpyruvate-forming), EC 4.1.1.31
   H(+) + oxaloacetate + phosphate <=> CO(2) + H2O + phosphoenolpyruvate  (intracellular)
   Genes: O3K_24050 or O3K_02055

15. (S)-malate:NADP+ oxidoreductase, EC 1.1.1.299, 1.1.1.82
   H(+) + oxaloacetate + NADPH <=> NADP(+) + (S)-malate  (intracellular)
   Genes: O3K_02785

16. L-Aspartate:2-oxoglutarate aminotransferase, EC 2.6.1.1
   oxaloacetate + L-glutamate <=> 2-oxoglutarate + L-aspartate(1-)  (intracellular)
   Genes: O3K_08050

17. L-Alanine:2-oxoglutarate aminotransferase, EC 2.6.1.2
   pyruvate + L-glutamate <=> 2-oxoglutarate + L-alanine zwitterion  (intracellular)
   Genes: O3K_08050

18. D-Fructose-1,6-bisphosphate 1-phosphohydrolase, EC 3.1.3.11
   H2O + D-fructofuranose 1,6-bisphosphate(4-) <=> beta-D-fructofuranose 6-phosphate(2-) + phosphate  (intracellular)
   Genes: O3K_22480 or O3K_24240 or O3K_11365 or O3K_24285

19. Sedoheptulose 1,7-bisphosphate D-glyceraldehyde-3-phosphate-lyase, EC 4.1.2.-, 4.1.2.13
   D-erythrose 4-phosphate(2-) + glycerone phosphate <=> sedoheptulose 1,7-bisphosphate(4-)  (intracellular)
   Genes: O3K_04845 or O3K_08960

20. ATP:3-phospho-D-glycerate 1-phosphotransferase, EC 2.7.2.3
   3-phosphonato-D-glyceroyl phosphate(4-) + ADP <=> 3-phospho-D-glycerate + ATP  (intracellular)
   Genes: O3K_04840

Subsystem: Carbon fixation in photosynthetic organisms